Path2Models BMID000000141140: Sesquiterpenoid and triterpenoid biosynthesis
Organism: Burkholderia rhizoxinica (strain DSM 19002 / CIP 109453 / HKI 454)
5 reactions and 4 genes.
The model assigns no subsystems; reactions are grouped by the KEGG pathway of their KEGG reaction, so a group may be only a fragment of its pathway. Arrows are two-way because the pipeline did not curate directions.

- 2 Farnesyl diphosphate <=> diphosphate(3-) + presqualene diphosphate in the intracellular. farnesyl-diphosphate:farnesyl-diphosphate farnesyltransferase (EC 2.5.1.-, 2.5.1.103, 2.5.1.21, 2.5.1.96), encoded by RBRH_03907 or MetaCyc_GJIB_1906_MONOMER. KEGG R00702.
- H(+) + presqualene diphosphate + NADPH <=> diphosphate(3-) + squalene + NADP(+) in the intracellular. presqualene-diphosphate diphosphate-lyase (reducing, squalene-forming) (EC 1.3.1.-, 1.3.1.96, 2.5.1.21), encoded by RBRH_03907 or MetaCyc_GJIB_1906_MONOMER. KEGG R02872.
- H(+) + squalene + dioxygen + NADPH <=> (S)-2,3-epoxysqualene + H2O + NADP(+) in the intracellular. squalene,NADPH:oxygen oxidoreductase (2,3-epoxidizing) (EC 1.14.13.132, 1.14.99.7), no gene assigned. KEGG R02874.
- squalene <=> hop-22(29)-ene in the intracellular. squalene mutase (cyclizing) (EC 5.4.99.17), encoded by RBRH_03441 or MetaCyc_GJIB_3522_MONOMER. KEGG R07322.
- H2O + squalene <=> hopan-22-ol in the intracellular. squalene mutase (cyclizing) (EC 4.2.1.129, 5.4.99.17), encoded by RBRH_03441. KEGG R07323.

Genes: RBRH_03907, MetaCyc_GJIB_1906_MONOMER, RBRH_03441, MetaCyc_GJIB_3522_MONOMER